Microbial metabolism in diverse environments - Pseudomonas azotoformans (part 3 of 3)
KEGG pathway pazo01120
Organism: Pseudomonas azotoformans (Prokaryotes > Bacteria > other Gammaproteobacteria > Pseudomonas)
Genes are placed on KEGG's reference pathway by orthology. The organism may not use every step.

## Further reactions
  beta-D-Glucose <=> D-Glucono-1,5-lactone. beta-D-Glucose + NAD+ <=> D-Glucono-1,5-lactone + NADH + H+ (R01520, EC 1.1.1.47). Catalysed by glucose 1-dehydrogenase: AYR47_17140.
  beta-D-Glucose <=> D-Glucono-1,5-lactone. beta-D-Glucose + NADP+ <=> D-Glucono-1,5-lactone + NADPH + H+ (R01521, EC 1.1.1.47). Catalysed by glucose 1-dehydrogenase: AYR47_17140.
  beta-D-Glucose <=> beta-D-Glucose 6-phosphate. ATP + beta-D-Glucose <=> ADP + beta-D-Glucose 6-phosphate (R01600, EC 2.7.1.2). Catalysed by glucokinase: AYR47_00725.
  alpha-D-Glucose <=> alpha-D-Glucose 6-phosphate. ATP + alpha-D-Glucose <=> ADP + alpha-D-Glucose 6-phosphate (R01786, EC 2.7.1.2). Catalysed by glucokinase: AYR47_00725.
  D-Glucose 1-phosphate <=> alpha-D-Glucose 6-phosphate (R00959, EC 5.4.2.2). Catalysed by phosphoglucomutase: AYR47_22015.
  Butanoyl-CoA <=> Crotonoyl-CoA. Butanoyl-CoA + NAD+ <=> Crotonoyl-CoA + NADH + H+ (R01171, EC 1.3.1.44). Catalysed by enoyl-[acyl-carrier protein] reductase / trans-2-enoyl-CoA reductase (NAD+): AYR47_15255.
  Butanoyl-CoA <=> Crotonoyl-CoA. Butanoyl-CoA + FAD <=> FADH2 + Crotonoyl-CoA (R01175, EC 1.3.8.1). Catalysed by butyryl-CoA dehydrogenase: AYR47_22510.
  myo-Inositol <=> 2,4,6/3,5-Pentahydroxycyclohexanone. myo-Inositol + NAD+ <=> 2,4,6/3,5-Pentahydroxycyclohexanone + NADH + H+ (R01183, EC 1.1.1.18). Catalysed by myo-inositol 2-dehydrogenase / D-chiro-inositol 1-dehydrogenase: AYR47_18675, AYR47_19730, AYR47_23695.
  2,4,6/3,5-Pentahydroxycyclohexanone <=> 3D-3,5/4-Trihydroxycyclohexane-1,2-dione. 2,4,6/3,5-Pentahydroxycyclohexanone <=> 3D-3,5/4-Trihydroxycyclohexane-1,2-dione + H2O (R02782, EC 4.2.1.44). Catalysed by inosose dehydratase: AYR47_19710.
  3D-3,5/4-Trihydroxycyclohexane-1,2-dione <=> 5-Deoxy-D-glucuronate. 3D-3,5/4-Trihydroxycyclohexane-1,2-dione + H2O <=> 5-Deoxy-D-glucuronate (R08603, EC 3.7.1.22). Catalysed by 3D-(3,5/4)-trihydroxycyclohexane-1,2-dione acylhydrolase (decyclizing): AYR47_19725.
  5-Deoxy-D-glucuronate <=> 2-Deoxy-5-keto-D-gluconic acid (R08503, EC 5.3.1.30). Catalysed by 5-deoxy-glucuronate isomerase: AYR47_19715.
  2-Deoxy-5-keto-D-gluconic acid <=> 2-Deoxy-5-keto-D-gluconic acid 6-phosphate. 2-Deoxy-5-keto-D-gluconic acid + ATP <=> 2-Deoxy-5-keto-D-gluconic acid 6-phosphate + ADP (R05661, EC 2.7.1.92). Catalysed by 5-dehydro-2-deoxygluconokinase: AYR47_19705.
  Pyridoxamine <=> Pyridoxal. Pyridoxamine + H2O + Oxygen <=> Pyridoxal + Ammonia + Hydrogen peroxide (R01710, EC 1.4.3.5). Catalysed by pyridoxamine 5'-phosphate oxidase: AYR47_13895.
  Pyridoxine <=> Pyridoxal. Pyridoxine + Oxygen <=> Pyridoxal + Hydrogen peroxide (R01711, EC 1.4.3.5). Catalysed by pyridoxamine 5'-phosphate oxidase: AYR47_13895.
  L-Homoserine <=> O-Phospho-L-homoserine. ATP + L-Homoserine <=> ADP + O-Phospho-L-homoserine (R01771, EC 2.7.1.39). Catalysed by phosphoserine / homoserine phosphotransferase: thrH; homoserine kinase type II: AYR47_07460.
  O-Phospho-L-homoserine <=> L-Threonine. O-Phospho-L-homoserine + H2O <=> L-Threonine + Orthophosphate (R01466, EC 4.2.3.1). Catalysed by threonine synthase: AYR47_00930.
  L-Threonine <=> Glycine. L-Threonine <=> Glycine + Acetaldehyde (R00751, EC 4.1.2.48). Catalysed by threonine aldolase: AYR47_04440, AYR47_30545.
  L-Homoserine <=> L-Aspartate 4-semialdehyde. L-Homoserine + NAD+ <=> L-Aspartate 4-semialdehyde + NADH + H+ (R01773, EC 1.1.1.3). Catalysed by homoserine dehydrogenase: AYR47_00935.
  L-Homoserine <=> L-Aspartate 4-semialdehyde. L-Homoserine + NADP+ <=> L-Aspartate 4-semialdehyde + NADPH + H+ (R01775, EC 1.1.1.3). Catalysed by homoserine dehydrogenase: AYR47_00935.
  L-Homoserine <=> O-Succinyl-L-homoserine. Succinyl-CoA + L-Homoserine <=> CoA + O-Succinyl-L-homoserine (R01777, EC 2.3.1.46). Catalysed by homoserine O-acetyltransferase/O-succinyltransferase: metX (AYR47_05000).
  (S)-Lactaldehyde <=> (S)-Lactate. (S)-Lactaldehyde + NAD+ + H2O <=> (S)-Lactate + NADH + H+ (R01446, EC 1.2.1.22). Catalysed by lactaldehyde dehydrogenase / glycolaldehyde dehydrogenase: AYR47_21390, AYR47_21460.
  L-Rhamnofuranose <=> L-Rhamnono-1,4-lactone. L-Rhamnofuranose + NAD+ <=> L-Rhamnono-1,4-lactone + NADH + H+ (R03942, EC 1.1.1.173). Catalysed by L-rhamnose 1-dehydrogenase: AYR47_21440.
  L-Rhamnonate <=> 2-Dehydro-3-deoxy-L-rhamnonate. L-Rhamnonate <=> 2-Dehydro-3-deoxy-L-rhamnonate + H2O (R03774, EC 4.2.1.90). Catalysed by L-rhamnonate dehydratase: AYR47_21470.
  4-Hydroxyphenylacetate <=> 3,4-Dihydroxyphenylacetate. 4-Hydroxyphenylacetate + Oxygen + NADH + H+ <=> 3,4-Dihydroxyphenylacetate + NAD+ + H2O (R02698, EC 1.14.14.9). Catalysed by 4-hydroxyphenylacetate 3-monooxygenase: AYR47_26870.
  N-Succinyl-LL-2,6-diaminoheptanedioate <=> LL-2,6-Diaminoheptanedioate. N-Succinyl-LL-2,6-diaminoheptanedioate + H2O <=> Succinate + LL-2,6-Diaminoheptanedioate (R02734, EC 3.5.1.18). Catalysed by succinyl-diaminopimelate desuccinylase: AYR47_13500.
  LL-2,6-Diaminoheptanedioate <=> meso-2,6-Diaminoheptanedioate (R02735, EC 5.1.1.7). Catalysed by diaminopimelate epimerase: AYR47_05900, AYR47_17220, AYR47_24825.
  meso-2,6-Diaminoheptanedioate <=> L-Lysine. meso-2,6-Diaminoheptanedioate <=> L-Lysine + CO2 (R00451, EC 4.1.1.20). Catalysed by diaminopimelate decarboxylase: AYR47_05895.
  4-Hydroxy-3-methoxy-benzaldehyde <=> Vanillate. 4-Hydroxy-3-methoxy-benzaldehyde + NAD+ + H2O <=> Vanillate + NADH + H+ (R05699, EC 1.2.1.67). Catalysed by vanillin dehydrogenase: AYR47_20525.
  L-Fuculose 1-phosphate <=> (S)-Lactaldehyde + Glycerone phosphate. L-Fuculose 1-phosphate <=> Glycerone phosphate + (S)-Lactaldehyde (R02262, EC 4.1.2.17). Catalysed by L-fuculose-phosphate aldolase: AYR47_14285.
  2-Carboxy-2,5-dihydro-5-oxofuran-2-acetate <=> 3-Carboxy-cis,cis-muconate (R03307, EC 5.5.1.2). Catalysed by 3-carboxy-cis,cis-muconate cycloisomerase: AYR47_14090, AYR47_19160.
  2-Carboxy-2,5-dihydro-5-oxofuran-2-acetate <=> 2-Oxo-2,3-dihydrofuran-5-acetate. 2-Carboxy-2,5-dihydro-5-oxofuran-2-acetate <=> 2-Oxo-2,3-dihydrofuran-5-acetate + CO2 (R03470, EC 4.1.1.44). Catalysed by 4-carboxymuconolactone decarboxylase: AYR47_11595, AYR47_14100, AYR47_25805.
  D-Allose 6-phosphate <=> D-Allulose 6-phosphate (R09030, EC 5.3.1.6). Catalysed by ribose 5-phosphate isomerase B: AYR47_18475.
  Geranoyl-CoA <=> 3-(4-Methylpent-3-en-1-yl)pent-2-enedioyl-CoA. ATP + Geranoyl-CoA + HCO3- <=> ADP + Orthophosphate + 3-(4-Methylpent-3-en-1-yl)pent-2-enedioyl-CoA (R03494, EC 6.4.1.5). Catalysed by geranyl-CoA carboxylase alpha subunit: AYR47_28670.
  3-(4-Methylpent-3-en-1-yl)pent-2-enedioyl-CoA <=> 3-Hydroxy-3-(4-methylpent-3-en-1-yl)glutaryl-CoA. 3-Hydroxy-3-(4-methylpent-3-en-1-yl)glutaryl-CoA <=> 3-(4-Methylpent-3-en-1-yl)pent-2-enedioyl-CoA + H2O (R03493, EC 4.2.1.57). Catalysed by isohexenylglutaconyl-CoA hydratase: AYR47_28665.
  3-Hydroxy-3-(4-methylpent-3-en-1-yl)glutaryl-CoA <=> 7-Methyl-3-oxo-6-octenoyl-CoA. 3-Hydroxy-3-(4-methylpent-3-en-1-yl)glutaryl-CoA <=> 7-Methyl-3-oxo-6-octenoyl-CoA + Acetate (R08090, EC 4.1.3.4). Catalysed by hydroxymethylglutaryl-CoA lyase: AYR47_14325, AYR47_18215, AYR47_26270.
  7-Methyl-3-oxo-6-octenoyl-CoA <=> 5-Methylhex-4-enoyl-CoA + Acetyl-CoA. 7-Methyl-3-oxo-6-octenoyl-CoA + CoA <=> 5-Methylhex-4-enoyl-CoA + Acetyl-CoA (R08091, EC 2.3.1.16). Catalysed by acetyl-CoA acyltransferase: fadA, AYR47_28295.
  (2E)-5-Methylhexa-2,4-dienoyl-CoA <=> 3-Hydroxy-5-methylhex-4-enoyl-CoA. (2E)-5-Methylhexa-2,4-dienoyl-CoA + H2O <=> 3-Hydroxy-5-methylhex-4-enoyl-CoA (R08093, EC 4.2.1.17). Catalysed by enoyl-CoA hydratase: AYR47_22505, AYR47_28225; 3-hydroxyacyl-CoA dehydrogenase / enoyl-CoA hydratase / 3-hydroxybutyryl-CoA epimerase: AYR47_30105; 3-hydroxyacyl-CoA dehydrogenase / enoyl-CoA hydratase / 3-hydroxybutyryl-CoA epimerase / enoyl-CoA isomerase: fadB.
  3-Hydroxy-5-methylhex-4-enoyl-CoA <=> 5-Methyl-3-oxo-4-hexenoyl-CoA. 3-Hydroxy-5-methylhex-4-enoyl-CoA + NAD+ <=> 5-Methyl-3-oxo-4-hexenoyl-CoA + NADH + H+ (R08094, EC 1.1.1.35). Catalysed by 3-hydroxyacyl-CoA dehydrogenase / enoyl-CoA hydratase / 3-hydroxybutyryl-CoA epimerase: AYR47_30105; 3-hydroxyacyl-CoA dehydrogenase / enoyl-CoA hydratase / 3-hydroxybutyryl-CoA epimerase / enoyl-CoA isomerase: fadB.
  5-Methyl-3-oxo-4-hexenoyl-CoA <=> 3-Methylcrotonyl-CoA. 5-Methyl-3-oxo-4-hexenoyl-CoA + CoA <=> 3-Methylcrotonyl-CoA + Acetyl-CoA (R08095, EC 2.3.1.16). Catalysed by acetyl-CoA acyltransferase: fadA, AYR47_28295.
  2-Aminoethylphosphonate <=> Phosphonoacetaldehyde. 2-Aminoethylphosphonate + Pyruvate <=> Phosphonoacetaldehyde + L-Alanine (R04152, EC 2.6.1.37). Catalysed by 2-aminoethylphosphonate-pyruvate transaminase: AYR47_26400.
  O-Phospho-L-serine <=> 3-Phosphonooxypyruvate. O-Phospho-L-serine + 2-Oxoglutarate <=> 3-Phosphonooxypyruvate + L-Glutamate (R04173, EC 2.6.1.52). Catalysed by phosphoserine aminotransferase: AYR47_15370.
  3-Chloro-cis,cis-muconate <=> Protoanemonin. 3-Chloro-cis,cis-muconate <=> Protoanemonin + Hydrochloric acid + CO2 (R05390, EC 5.5.1.1). Catalysed by muconate cycloisomerase: AYR47_01845.
  Protoanemonin <=> cis-Acetylacrylate. Protoanemonin + H2O <=> cis-Acetylacrylate (R05510, EC 3.1.1.45). Catalysed by carboxymethylenebutenolidase: AYR47_12450, AYR47_23775.
  2,3,4,5-Tetrahydrodipicolinate <=> N-Succinyl-2-L-amino-6-oxoheptanedioate. Succinyl-CoA + 2,3,4,5-Tetrahydrodipicolinate + H2O <=> CoA + N-Succinyl-2-L-amino-6-oxoheptanedioate (R04365, EC 2.3.1.117). Catalysed by 2,3,4,5-tetrahydropyridine-2,6-dicarboxylate N-succinyltransferase: AYR47_13525.
  N-Succinyl-LL-2,6-diaminoheptanedioate <=> N-Succinyl-2-L-amino-6-oxoheptanedioate. N-Succinyl-LL-2,6-diaminoheptanedioate + 2-Oxoglutarate <=> N-Succinyl-2-L-amino-6-oxoheptanedioate + L-Glutamate (R04475, EC 2.6.1.17). Catalysed by acetylornithine/N-succinyldiaminopimelate aminotransferase: AYR47_04205, AYR47_15275; N-succinyldiaminopimelate aminotransferase: AYR47_13540.
  cis-4-Carboxymethylenebut-2-en-4-olide <=> 2-Maleylacetate. cis-4-Carboxymethylenebut-2-en-4-olide + H2O <=> 2-Maleylacetate (R03893, EC 3.1.1.45). Catalysed by carboxymethylenebutenolidase: AYR47_12450, AYR47_23775.
  Ethanol <=> Acetaldehyde. Ethanol + 2 Ferricytochrome c <=> 2 Ferrocytochrome c + Acetaldehyde + 2 H+ (R05198, EC 1.1.2.8). Catalysed by alcohol dehydrogenase (cytochrome c): AYR47_17400.
  2-Chloroethanol <=> Chloroacetaldehyde. 2-Chloroethanol + 2 Ferricytochrome c <=> Chloroacetaldehyde + 2 Ferrocytochrome c + 2 H+ (R05285, EC 1.1.2.8). Catalysed by alcohol dehydrogenase (cytochrome c): AYR47_17400.
  Chloroacetic acid <=> Glycolate. Chloroacetic acid + H2O <=> Glycolate + Hydrochloric acid (R05287, EC 3.8.1.2, 3.8.1.3). Catalysed by 2-haloacid dehalogenase: AYR47_22230; haloacetate dehalogenase: AYR47_16825.
  4-Methylmuconolactone <=> 3-Methyl-cis,cis-hexadienedioate (R05300, EC 5.5.1.1). Catalysed by muconate cycloisomerase: AYR47_01845.
  trans-3-Chloro-2-propene-1-ol <=> trans-3-Chloroallyl aldehyde. trans-3-Chloro-2-propene-1-ol + NAD+ <=> trans-3-Chloroallyl aldehyde + NADH + H+ (R05233, EC 1.1.1.1). Catalysed by S-(hydroxymethyl)glutathione dehydrogenase / alcohol dehydrogenase: AYR47_13675; alcohol dehydrogenase: AYR47_14300.
  cis-3-Chloro-2-propene-1-ol <=> cis-3-Chloroallyl aldehyde. cis-3-Chloro-2-propene-1-ol + NAD+ <=> cis-3-Chloroallyl aldehyde + NADH + H+ (R05234, EC 1.1.1.1). Catalysed by S-(hydroxymethyl)glutathione dehydrogenase / alcohol dehydrogenase: AYR47_13675; alcohol dehydrogenase: AYR47_14300.
  Phenylacetaldehyde <=> Phenylacetic acid. Phenylacetaldehyde + NAD+ + H2O <=> Phenylacetic acid + NADH + H+ (R02536, EC 1.2.1.39). Catalysed by phenylacetaldehyde dehydrogenase: AYR47_26875.
  Benzoylacetyl-CoA <=> Benzoyl-CoA. Benzoylacetyl-CoA + CoA <=> Benzoyl-CoA + Acetyl-CoA (R05506, EC 2.3.1.16). Catalysed by acetyl-CoA acyltransferase: fadA, AYR47_28295.
  Phenylpropanoate <=> cis-3-(Carboxy-ethyl)-3,5-cyclo-hexadiene-1,2-diol. Phenylpropanoate + Oxygen + NADH + H+ <=> cis-3-(Carboxy-ethyl)-3,5-cyclo-hexadiene-1,2-diol + NAD+ (R06782, EC 1.14.12.19). Catalysed by 3-phenylpropionate/trans-cinnamate dioxygenase ferredoxin reductase component: AYR47_18700; 3-phenylpropionate/trans-cinnamate dioxygenase ferredoxin component: AYR47_18695.
  4-Chlorocatechol <=> 3-Chloro-cis,cis-muconate. 4-Chlorocatechol + Oxygen <=> 3-Chloro-cis,cis-muconate (R04258, EC 1.13.11.1). Catalysed by catechol 1,2-dioxygenase: AYR47_01835.
  cis-2-Chloro-4-carboxymethylenebut-2-en-1,4-olide <=> 2-Chloromaleylacetate. cis-2-Chloro-4-carboxymethylenebut-2-en-1,4-olide + H2O <=> 2-Chloromaleylacetate (R05511, EC 3.1.1.45). Catalysed by carboxymethylenebutenolidase: AYR47_12450, AYR47_23775.
  trans-4-Carboxymethylenebut-2-en-4-olide <=> 2-Maleylacetate. trans-4-Carboxymethylenebut-2-en-4-olide + H2O <=> 2-Maleylacetate (R06838, EC 3.1.1.45). Catalysed by carboxymethylenebutenolidase: AYR47_12450, AYR47_23775.
  Ferulate <=> Feruloyl-CoA. Ferulate + CoA + ATP <=> Feruloyl-CoA + Products of ATP breakdown (R05744, EC 6.2.1.34). Catalysed by trans-feruloyl-CoA synthase: AYR47_20530.
  N-Cyclohexylformamide <=> Cyclohexyl isocyanide. N-Cyclohexylformamide <=> Cyclohexyl isocyanide + H2O (R05771, EC 4.2.1.103). Catalysed by cyclohexyl-isocyanide hydratase: AYR47_17100.
  2,5-Dichloro-carboxymethylenebut-2-en-4-olide <=> 2,5-Dichloro-4-oxohex-2-enedioate. 2,5-Dichloro-carboxymethylenebut-2-en-4-olide + H2O <=> 2,5-Dichloro-4-oxohex-2-enedioate (R06835, EC 3.1.1.45). Catalysed by carboxymethylenebutenolidase: AYR47_12450, AYR47_23775.
  1-Hydroxymethylnaphthalene <=> 1-Naphthaldehyde. 1-Hydroxymethylnaphthalene + NAD+ <=> 1-Naphthaldehyde + NADH + H+ (R06917, EC 1.1.1.1). Catalysed by S-(hydroxymethyl)glutathione dehydrogenase / alcohol dehydrogenase: AYR47_13675; alcohol dehydrogenase: AYR47_14300.
  (2-Naphthyl)methanol <=> 2-Naphthaldehyde. (2-Naphthyl)methanol + NAD+ <=> 2-Naphthaldehyde + NADH + H+ (R06927, EC 1.1.1.1). Catalysed by S-(hydroxymethyl)glutathione dehydrogenase / alcohol dehydrogenase: AYR47_13675; alcohol dehydrogenase: AYR47_14300.
  2-Phenylacetamide <=> Phenylacetic acid. 2-Phenylacetamide + H2O <=> Phenylacetic acid + Ammonia (R02540, EC 3.5.1.4). Catalysed by amidase: AYR47_23735.
  Phenylacetonitrile <=> Phenylacetic acid. Phenylacetonitrile + 2 H2O <=> Phenylacetic acid + Ammonia (R07855, EC 3.5.5.1). Catalysed by nitrilase: AYR47_20845.
  Benzonitrile <=> Benzoate. Benzonitrile + 2 H2O <=> Benzoate + Ammonia (R05591, EC 3.5.5.1). Catalysed by nitrilase: AYR47_20845.
  Benzamide <=> Benzoate. Benzamide + H2O <=> Benzoate + Ammonia (R05590, EC 3.5.1.4). Catalysed by amidase: AYR47_23735.
  Trinitrotoluene <=> 4-Hydroxylamino-2,6-dinitrotoluene. Trinitrotoluene + 2 NADPH + 2 H+ <=> 4-Hydroxylamino-2,6-dinitrotoluene + 2 NADP+ + H2O (R08014, EC 1.-.-.-). Catalysed by N-ethylmaleimide reductase: AYR47_18735.
  Trinitrotoluene <=> 4-Hydroxylamino-2,6-dinitrotoluene. Trinitrotoluene + 2 NADH + 2 H+ <=> 4-Hydroxylamino-2,6-dinitrotoluene + 2 NAD+ + H2O (R08017, EC 1.-.-.-). Catalysed by N-ethylmaleimide reductase: AYR47_18735.
  Trinitrotoluene <=> 2-Hydroxylamino-4,6-dinitrotoluene. Trinitrotoluene + 2 NADH + 2 H+ <=> 2-Hydroxylamino-4,6-dinitrotoluene + 2 NAD+ + H2O (R08042, EC 1.-.-.-). Catalysed by N-ethylmaleimide reductase: AYR47_18735.
  Links (R)-(+)-Citronellal and Citronellate. (R)-(+)-Citronellal + NAD+ + H2O <=> Citronellate + NADH + H+ (R08087, EC 1.2.1.-). Catalysed by citronellol/citronellal dehydrogenase: AYR47_28650.
  Citronellate <=> Citronellyl-CoA. Citronellate + CoA + ATP <=> Citronellyl-CoA + AMP + Diphosphate (R08088, EC 6.2.1.-). Catalysed by citronellyl-CoA synthetase: AYR47_28370.
  Citronellyl-CoA <=> Geranoyl-CoA. Citronellyl-CoA + Acceptor <=> Geranoyl-CoA + Reduced acceptor (R08089, EC 1.3.99.-). Catalysed by citronellyl-CoA dehydrogenase: AYR47_28660.
  Links (S)-(-)-Citronellal and Citronellate. (S)-(-)-Citronellal + NAD+ + H2O <=> Citronellate + NADH + H+ (R08096, EC 1.2.1.-). Catalysed by citronellol/citronellal dehydrogenase: AYR47_28650.
  2-Fluorobenzoate <=> 2-Fluorocyclohexadiene-cis,cis-1,2-diol-1-carboxylate. 2-Fluorobenzoate + NADH + H+ + Oxygen <=> 2-Fluorocyclohexadiene-cis,cis-1,2-diol-1-carboxylate + NAD+ (R08100, EC 1.14.12.10). Catalysed by benzoate/toluate 1,2-dioxygenase subunit alpha: AYR47_21830; benzoate/toluate 1,2-dioxygenase subunit beta: AYR47_21835; benzoate/toluate 1,2-dioxygenase reductase component: AYR47_21840.
  2-Fluorobenzoate <=> 6-Fluorocyclohexadiene-cis,cis-1,2-diol-1-carboxylate. 2-Fluorobenzoate + NADH + H+ + Oxygen <=> 6-Fluorocyclohexadiene-cis,cis-1,2-diol-1-carboxylate + NAD+ (R08101, EC 1.14.12.10). Catalysed by benzoate/toluate 1,2-dioxygenase subunit alpha: AYR47_21830; benzoate/toluate 1,2-dioxygenase subunit beta: AYR47_21835; benzoate/toluate 1,2-dioxygenase reductase component: AYR47_21840.
  3-Fluorocatechol <=> 2-Fluoro-cis,cis-muconate. 3-Fluorocatechol + Oxygen <=> 2-Fluoro-cis,cis-muconate (R08114, EC 1.13.11.1). Catalysed by catechol 1,2-dioxygenase: AYR47_01835.
  5-Fluoromuconolactone <=> 2-Maleylacetate. 5-Fluoromuconolactone + H2O <=> 2-Maleylacetate + Hydrofluoric acid (R08120, EC 3.1.1.45). Catalysed by carboxymethylenebutenolidase: AYR47_12450, AYR47_23775.
  4-Fluorocatechol <=> 3-Fluoro-cis,cis-muconate. 4-Fluorocatechol + Oxygen <=> 3-Fluoro-cis,cis-muconate (R08115, EC 1.13.11.1). Catalysed by catechol 1,2-dioxygenase: AYR47_01835.
  3-Fluoro-cis,cis-muconate <=> 4-Fluoromuconolactone (R08116, EC 5.5.1.1). Catalysed by muconate cycloisomerase: AYR47_01845.
  4-Fluoromuconolactone <=> 2-Maleylacetate. 4-Fluoromuconolactone + H2O <=> 2-Maleylacetate + Hydrofluoric acid (R08121, EC 3.1.1.45). Catalysed by carboxymethylenebutenolidase: AYR47_12450, AYR47_23775.
  3-Fluorobenzoate <=> 3-Fluorocyclohexadiene-cis,cis-1,2-diol-1-carboxylate. 3-Fluorobenzoate + NADH + Oxygen + H+ <=> 3-Fluorocyclohexadiene-cis,cis-1,2-diol-1-carboxylate + NAD+ (R08108, EC 1.14.12.10). Catalysed by benzoate/toluate 1,2-dioxygenase subunit alpha: AYR47_21830; benzoate/toluate 1,2-dioxygenase subunit beta: AYR47_21835; benzoate/toluate 1,2-dioxygenase reductase component: AYR47_21840.
  3-Fluorocyclohexadiene-cis,cis-1,2-diol-1-carboxylate <=> 3-Fluorocatechol. 3-Fluorocyclohexadiene-cis,cis-1,2-diol-1-carboxylate + NAD+ <=> 3-Fluorocatechol + NADH + CO2 + H+ (R08111, EC 1.3.1.25). Catalysed by dihydroxycyclohexadiene carboxylate dehydrogenase: benD.
  3-Fluorobenzoate <=> 5-Fluorocyclohexadiene-cis,cis-1,2-diol-1-carboxylate. 3-Fluorobenzoate + NADH + H+ + Oxygen <=> 5-Fluorocyclohexadiene-cis,cis-1,2-diol-1-carboxylate + NAD+ (R08109, EC 1.14.12.10). Catalysed by benzoate/toluate 1,2-dioxygenase subunit alpha: AYR47_21830; benzoate/toluate 1,2-dioxygenase subunit beta: AYR47_21835; benzoate/toluate 1,2-dioxygenase reductase component: AYR47_21840.
  5-Fluorocyclohexadiene-cis,cis-1,2-diol-1-carboxylate <=> 4-Fluorocatechol. 5-Fluorocyclohexadiene-cis,cis-1,2-diol-1-carboxylate + NAD+ <=> 4-Fluorocatechol + NADH + CO2 + H+ (R08112, EC 1.3.1.25). Catalysed by dihydroxycyclohexadiene carboxylate dehydrogenase: benD.
  4-Fluorobenzoate <=> 4-Fluorocyclohexadiene-cis,cis-1,2-diol-1-carboxylate. 4-Fluorobenzoate + NADH + H+ + Oxygen <=> 4-Fluorocyclohexadiene-cis,cis-1,2-diol-1-carboxylate + NAD+ (R08110, EC 1.14.12.10). Catalysed by benzoate/toluate 1,2-dioxygenase subunit alpha: AYR47_21830; benzoate/toluate 1,2-dioxygenase subunit beta: AYR47_21835; benzoate/toluate 1,2-dioxygenase reductase component: AYR47_21840.
  4-Fluorocyclohexadiene-cis,cis-1,2-diol-1-carboxylate <=> 4-Fluorocatechol. 4-Fluorocyclohexadiene-cis,cis-1,2-diol-1-carboxylate + NAD+ <=> 4-Fluorocatechol + NADH + CO2 + H+ (R08113, EC 1.3.1.25). Catalysed by dihydroxycyclohexadiene carboxylate dehydrogenase: benD.
  L-Fucose <=> L-Fucono-1,5-lactone. L-Fucose + NAD+ <=> L-Fucono-1,5-lactone + NADH + H+ (R08926, EC 1.1.1.122). Catalysed by D-threo-aldose 1-dehydrogenase: AYR47_19650.
  Tetrachlorocatechol <=> Tetrachloro-cis,cis-muconate. Tetrachlorocatechol + Oxygen <=> Tetrachloro-cis,cis-muconate (R09134, EC 1.13.11.1). Catalysed by catechol 1,2-dioxygenase: AYR47_01835.
  2,3,5-Trichlorodienelactone <=> 2,3,5-Trichloromaleylacetate. 2,3,5-Trichlorodienelactone + H2O <=> 2,3,5-Trichloromaleylacetate (R09136, EC 3.1.1.45). Catalysed by carboxymethylenebutenolidase: AYR47_12450, AYR47_23775.
  3-Chloro-2-methyldienelactone <=> 3-Chloro-2-methylmaleylacetate. 3-Chloro-2-methyldienelactone + H2O <=> 3-Chloro-2-methylmaleylacetate (R09220, EC 3.1.1.45). Catalysed by carboxymethylenebutenolidase: AYR47_12450, AYR47_23775.
  2-Chloro-5-methyl-cis-dienelactone <=> 2-Chloro-5-methylmaleylacetate. 2-Chloro-5-methyl-cis-dienelactone + H2O <=> 2-Chloro-5-methylmaleylacetate (R09222, EC 3.1.1.45). Catalysed by carboxymethylenebutenolidase: AYR47_12450, AYR47_23775.
  Ethanol <=> Acetaldehyde. Ethanol + Ubiquinone <=> Acetaldehyde + Ubiquinol (R09479, EC 1.1.5.5). Catalysed by alcohol dehydrogenase (quinone), cytochrome c subunit: AYR47_07340, AYR47_18295.
  1D-chiro-Inositol <=> 1-Keto-D-chiro-inositol. 1D-chiro-Inositol + NAD+ <=> 1-Keto-D-chiro-inositol + NADH + H+ (R09951, EC 1.1.1.369). Catalysed by myo-inositol 2-dehydrogenase / D-chiro-inositol 1-dehydrogenase: AYR47_18675, AYR47_19730, AYR47_23695.
  1-Keto-D-chiro-inositol <=> 2,4,6/3,5-Pentahydroxycyclohexanone (R09952, EC 5.3.99.11). Catalysed by 2-keto-myo-inositol isomerase: AYR47_19720.
  Links beta-Citronellol and (R)-(+)-Citronellal. beta-Citronellol + NAD+ <=> (R)-(+)-Citronellal + NADH + H+ (R10125, EC 1.1.1.-). Catalysed by citronellol/citronellal dehydrogenase: AYR47_28650.
  Links (-)-Citronellol and (S)-(-)-Citronellal. (-)-Citronellol + NAD+ <=> (S)-(-)-Citronellal + NADH + H+ (R10126, EC 1.1.1.-). Catalysed by citronellol/citronellal dehydrogenase: AYR47_28650.
  Methanesulfonic acid <=> Sulfite. Methanesulfonic acid + Reduced FMN + Oxygen <=> FMN + Sulfite + H2O + Formaldehyde (R10206, EC 1.14.14.34, 1.14.14.5). Catalysed by FMN reductase: AYR47_05470, AYR47_16875; alkanesulfonate monooxygenase: AYR47_05460, AYR47_16870, AYR47_19400.
  L-Rhamnose <=> L-Rhamnono-1,4-lactone. L-Rhamnose + NADP+ <=> L-Rhamnono-1,4-lactone + NADPH + H+ (R10788, EC 1.1.1.377, 1.1.1.378). Catalysed by L-rhamnose 1-dehydrogenase: AYR47_21440.
  L-Rhamnose <=> L-Rhamnono-1,4-lactone. L-Rhamnose + NAD+ <=> L-Rhamnono-1,4-lactone + NADH + H+ (R10995, EC 1.1.1.378). Catalysed by L-rhamnose 1-dehydrogenase: AYR47_21440.
  2-Aminoethylphosphonate <=> Phosphonoacetaldehyde. 2-Aminoethylphosphonate + Oxygen + H2O <=> Phosphonoacetaldehyde + Ammonia + Hydrogen peroxide (R13389, EC 1.5.3.27). Catalysed by 2-(methylaminoethyl)phosphonate oxidase: AYR47_05220.
  3,24-Dioxocholest-4-en-26-oyl-CoA <=> 3-Oxochol-4-en-24-oyl-CoA. 3,24-Dioxocholest-4-en-26-oyl-CoA + CoA <=> 3-Oxochol-4-en-24-oyl-CoA + Propanoyl-CoA (R13467, EC 2.3.1.16). Catalysed by acetyl-CoA acyltransferase: fadA, AYR47_28295.
  3,22-Dioxochol-4-en-24-oyl-CoA <=> 3-Oxopregnene-20-carboxyl-CoA. 3,22-Dioxochol-4-en-24-oyl-CoA + CoA <=> 3-Oxopregnene-20-carboxyl-CoA + Acetyl-CoA (R13471, EC 2.3.1.16). Catalysed by acetyl-CoA acyltransferase: fadA, AYR47_28295.
  3-[(3aS,4S,5R,7aS)-5-Hydroxy-7a-methyl-1-oxooctahydro-1H-inden-4-yl]-3-oxopropanoyl-CoA <=> (3aS,4S,5R,7aS)-5-Hydroxy-7a-methyl-1-oxooctahydro-1H-indene-4-carboxyl-CoA + Acetyl-CoA. 3-[(3aS,4S,5R,7aS)-5-Hydroxy-7a-methyl-1-oxooctahydro-1H-inden-4-yl]-3-oxopropanoyl-CoA + CoA <=> (3aS,4S,5R,7aS)-5-Hydroxy-7a-methyl-1-oxooctahydro-1H-indene-4-carboxyl-CoA + Acetyl-CoA (R13479, EC 2.3.1.16). Catalysed by acetyl-CoA acyltransferase: fadA, AYR47_28295.
  9-Carboxy-6-methyl-3,7-dioxononanoyl-CoA <=> 7-Carboxy-4-methyl-5-oxoheptanoyl-CoA. 9-Carboxy-6-methyl-3,7-dioxononanoyl-CoA + CoA <=> 7-Carboxy-4-methyl-5-oxoheptanoyl-CoA + Acetyl-CoA (R13483, EC 2.3.1.16). Catalysed by acetyl-CoA acyltransferase: fadA, AYR47_28295.

## Other genes on the map
  AYR47_25470: carnitine dehydratase [K01796; EC 5.1.99.4]
  AYR47_01230: 2Fe-2S ferredoxin [K04755]
  AYR47_20980: dimethyl sulfone monooxygenase SfnG [K17228; EC 1.14.14.35]
  AYR47_20520: p-hydroxycinnamoyl CoA hydratase/lyase [K18383; EC 4.1.2.61]

## Modules complete in this genome
  Pentose phosphate pathway (Pentose phosphate cycle) (M00004)
  Pentose phosphate pathway, oxidative phase, glucose-6P => ribulose-5P (M00006)
  Pentose phosphate pathway, non-oxidative phase, fructose-6P => ribose-5P (M00007)
  Homoprotocatechuate degradation, homoprotocatechuate => 2-oxohept-3-enedioate (M00533)
  Benzoate degradation, benzoate => catechol / methylbenzoate => methylcatechol (M00551)
  Nicotinate degradation, nicotinate => fumarate (M00622)
  Anthranilate degradation, anthranilate => catechol (M00637)
  Catechol ortho-cleavage, catechol => 3-oxoadipate (M00568)
  Lysine degradation, bacteria, L-lysine => glutarate => succinate/acetyl-CoA (M00957)
  Methylcitrate cycle (M00982)
